Tyrosine metabolism in an organism or community that the file does not name
Subsystem of FNEB7-bin-4_model_KBase_model (celawson87/reverseEcology), a genome-scale metabolic model of an organism or community that the file does not name. It holds 9 reactions and 14 genes.
The model file names no subsystems; reactions are grouped by the subsystem or pathway that their identifiers have in BiGG, VMH, KEGG or MetaCyc, so a group may be only a fragment of its pathway.

1. rxn01203 (rxn01203_c0), EC 4.1.2.-
   2,4-Dihydroxyhept-2-enedioate => Pyruvate + 4-Oxobutanoate  (cytosol_0)
   Genes: FNEB7-bin-4.genome.CDS.3148

2. 3,4-Dihydroxyphenylacetate:oxygen 2,3-oxidoreductase (decyclizing) (rxn02366_c0), EC 1.13.11.15
   O2 + Homoprotocatechuate => H+ + 5-Carboxymethyl-2-hydroxymuconic semialdehyde  (cytosol_0)
   Genes: ((FNEB7-bin-4.genome.CDS.3145)) or ((FNEB7-bin-4.genome.CDS.3145))

3. 5-carboxymethyl-2-hydroxymuconic-semialdehyde:NAD+ oxidoreductase (rxn03055_c0), EC 1.1.1.312, 1.2.1.45, 1.2.1.60
   H2O + NAD + 5-Carboxymethyl-2-hydroxymuconic semialdehyde => NADH + 2 H+ + 5-Carboxymethyl-2-hydroxymuconate  (cytosol_0)
   Genes: FNEB7-bin-4.genome.CDS.2948 or FNEB7-bin-4.genome.CDS.4922

4. 5 Carboxymethyl 2 hydroxymuconate delta2 delta4 2 oxo delta3 isomerase (rxn03040_c0), EC 5.3.3.10
   5-Carboxymethyl-2-hydroxymuconate <=> 5-Carboxy-2-oxohept-3-enedioate  (cytosol_0)
   Genes: FNEB7-bin-4.genome.CDS.4924 or FNEB7-bin-4.genome.CDS.3146

5. 5-Oxopent-3-ene-1,2,5-tricarboxylate carboxy-lyase (rxn03041_c0), EC 4.1.1.68
   H+ + 5-Carboxy-2-oxohept-3-enedioate => CO2 + 2-Hydroxyhepta-2,4-dienedioate  (cytosol_0)
   Genes: FNEB7-bin-4.genome.CDS.2946

6. rxn02885 (rxn02885_c0), EC 5.3.2.M1, 5.3.3.-
   2-Hydroxyhepta-2,4-dienedioate => 2-Oxohept-3-enedioate  (cytosol_0)
   Genes: FNEB7-bin-4.genome.CDS.2946

7. L tyrosine carboxy lyase tyramine forming (rxn00529_c0), EC 4.1.1.25, 4.1.1.28
   H+ + L-Tyrosine => CO2 + Tyramine  (cytosol_0)
   Genes: FNEB7-bin-4.genome.CDS.4379

8. rxn02883 (rxn02883_c0), EC 4.2.1.-
   2,4-Dihydroxyhept-2-enedioate => H2O + 2-Oxohept-3-enedioate  (cytosol_0)
   Genes: FNEB7-bin-4.genome.CDS.3147 or FNEB7-bin-4.genome.CDS.4920

9. 3,4-Dihydroxyphenylethyleneglycol:NAD+ oxidoreductase (rxn03333_c0), EC 1.1.1.1
   NAD + 3,4-Dihydroxyphenylethyleneglycol <=> NADH + H+ + 3,4-Dihydroxymandelaldehyde  (cytosol_0)
   Genes: FNEB7-bin-4.genome.CDS.4877 or FNEB7-bin-4.genome.CDS.4916 or FNEB7-bin-4.genome.CDS.3563 or FNEB7-bin-4.genome.CDS.4866